A KEGG organism pathway
Organism: Rathayibacter toxicus 70137 (Prokaryotes > Bacteria > Actinomycetota > Rathayibacter)
Genes are placed on KEGG's reference pathway by orthology. The organism may not use every step.

Reactions
- L-Aspartate => 4-Phospho-L-aspartate. ATP + L-Aspartate <=> ADP + 4-Phospho-L-aspartate (R00480, EC 2.7.2.4). Catalysed by aspartate kinase: TI83_09445.
- Pyruvate + L-Aspartate 4-semialdehyde => (2S,4S)-4-Hydroxy-2,3,4,5-tetrahydrodipicolinate. L-Aspartate 4-semialdehyde + Pyruvate <=> (2S,4S)-4-Hydroxy-2,3,4,5-tetrahydrodipicolinate + H2O (R10147, EC 4.3.3.7). Catalysed by 4-hydroxy-tetrahydrodipicolinate synthase: TI83_04450, TI83_02475.
- (2S,4S)-4-Hydroxy-2,3,4,5-tetrahydrodipicolinate => 2,3,4,5-Tetrahydrodipicolinate. 2,3,4,5-Tetrahydrodipicolinate + NAD+ + H2O <=> (2S,4S)-4-Hydroxy-2,3,4,5-tetrahydrodipicolinate + NADH + H+ (R04198, EC 1.17.1.8). Catalysed by 4-hydroxy-tetrahydrodipicolinate reductase: TI83_04430.
- (2S,4S)-4-Hydroxy-2,3,4,5-tetrahydrodipicolinate => 2,3,4,5-Tetrahydrodipicolinate. 2,3,4,5-Tetrahydrodipicolinate + NADP+ + H2O <=> (2S,4S)-4-Hydroxy-2,3,4,5-tetrahydrodipicolinate + NADPH + H+ (R04199, EC 1.17.1.8). Catalysed by 4-hydroxy-tetrahydrodipicolinate reductase: TI83_04430.

Other genes on the map
- TI83_09440: aspartate-semialdehyde dehydrogenase [K00133; EC 1.2.1.11]

Name of this pathway: Monobactam biosynthesis - Rathayibacter toxicus 70137
KEGG pathway rtx00261
Class: Metabolism > Biosynthesis of other secondary metabolites
